Glycerophospholipid metabolism in Escherichia coli UM146 (part 1 of 2)
Subsystem of AGORA2 Escherichia coli UM146, a genome-scale metabolic model of Escherichia coli UM146, version 2.01. It holds 190 reactions and 30 genes.

- 14-methyl-hexa-decanoyl-ACP + Coenzyme A <-> acyl carrier protein + fa12coa,Anteiso-C17:0 CoA Anteisoheptadecanoyl-CoA in the cytosol. 14-methyl-hexa-decanoyl-ACP[acyl-carrier-protein] transferase (EC 2.3.1.180), encoded by UM146_RS07300 or UM146_RS12310.
- 2-methylbutanoyl-CoA(4-) + acyl carrier protein <-> 2-methylbutanoyl-ACP,2-methylbutyryl-ACP + Coenzyme A in the cytosol. 2-methylbutanoyl-CoA[acyl-carrier-protein] transferase (EC 2.3.1.180), encoded by UM146_RS07300 or UM146_RS12310.
- 12-methyl-tetra-decanoyl-ACP + Coenzyme A <-> acyl carrier protein + fa4coa,Anteiso-C15:0 CoA Anteisopentadecanoyl-CoA in the cytosol. 12-methyl-tetra-decanoyl-ACP[acyl-carrier-protein] transferase (EC 2.3.1.180), encoded by UM146_RS07300 or UM146_RS12310.
- acyl carrier protein + isobutyryl-CoA(4-) <-> 2-methylpropionyl-ACP,isobutyryl-ACP + Coenzyme A in the cytosol. 2-methylpropionyl-CoA[acyl-carrier-protein] transferase (EC 2.3.1.180), encoded by UM146_RS12310 or UM146_RS07300.
- 14-methyl-pentadecanoyl-ACP + Coenzyme A <-> acyl carrier protein + fa6coa,Iso-C16:0 CoA Isohexadecanoyl-CoA in the cytosol. 14-methyl-pentadecanoyl-ACP[acyl-carrier-protein] transferase (EC 2.3.1.180), encoded by UM146_RS12310 or UM146_RS07300.
- 15-methyl-hexa-decanoyl-ACP + Coenzyme A <-> acyl carrier protein + fa11coa, Iso-C17:0 CoA Isoheptadecanoyl-CoA in the cytosol. 15-methyl-hexa-decanoyl-ACP[acyl-carrier-protein] transferase (EC 2.3.1.180), encoded by UM146_RS12310 or UM146_RS07300.
- 13-methyl-tetra-decanoyl-ACP + Coenzyme A <-> acyl carrier protein + fa3coa,Iso-C15:0 CoA Isopentadecanoyl-CoA in the cytosol. 13-methyl-tetra-decanoyl-ACP[acyl-carrier-protein] transferase (EC 2.3.1.180), encoded by UM146_RS07300 or UM146_RS12310.
- 12-methyl-tridecanoyl-ACP + Coenzyme A <-> acyl carrier protein + fa1coa,Iso-C14:0 CoA Isotetradecanoyl-CoA in the cytosol. 12-methyl-tridecanoyl-ACP[acyl-carrier-protein] transferase (EC 2.3.1.180), encoded by UM146_RS12310 or UM146_RS07300.
- acyl carrier protein + Isovaleryl-CoA <-> 3-methylbutanoyl-ACP,isovaleryl-ACP + Coenzyme A in the cytosol. 3-methylbutanoyl-CoA[acyl-carrier-protein] transferase (EC 2.3.1.180), encoded by UM146_RS07300 or UM146_RS12310.
- Coenzyme A + Palmitoyl-ACP (n-C16:0ACP) <-> acyl carrier protein + Palmitoyl-CoA (n-C16:0CoA) in the cytosol. hexadecanoyl-ACP[acyl-carrier-protein] transferase (EC 2.3.1.180), encoded by UM146_RS07300 or UM146_RS12310.
- Coenzyme A + Octadecanoyl-ACP (n-C18:0ACP) <-> acyl carrier protein + Stearoyl-CoA (n-C18:0CoA) in the cytosol. stearyl-ACP[acyl-carrier-protein] transferase (EC 2.3.1.180), encoded by UM146_RS12310 or UM146_RS07300.
- Coenzyme A + Myristoyl-ACP (n-C14:0ACP) <-> acyl carrier protein + Tetradecanoyl-CoA (n-C14:0CoA) in the cytosol. tetradecanoyl-ACP[acyl-carrier-protein] transferase (EC 2.3.1.180), encoded by UM146_RS07300 or UM146_RS12310.
- 1-tetradecanoyl-sn-glycerol 3-phosphate + Tetradecanoyl-CoA (n-C14:0CoA) -> Coenzyme A + 1,2-ditetradecanoyl-sn-glycerol 3-phosphate in the cytosol. myristoyl-1-acylglycerol-3-phosphate O-acyltransferase (EC 2.3.1.51), encoded by UM146_RS01310.
- CTP + proton + 1,2-ditetradecanoyl-sn-glycerol 3-phosphate -> CDP-1,2-ditetradecanoylglycerol + Diphosphate in the cytosol. CDP-diacylglycerol synthetase (n-C14:0) (EC 2.7.7.41), encoded by UM146_RS10260 or UM146_RS24535.
- CDP-1,2-ditetradecanoylglycerol + Water -> CMP + 2 proton + 1,2-ditetradecanoyl-sn-glycerol 3-phosphate in the cytosol. CDP-Diacylglycerol pyrophostatase (n-C14:0) (EC 3.6.1.26), encoded by UM146_RS20580.
- CDP-1,2-ditetradecanoylglycerol + Glycerol 3-phosphate -> CMP + proton + Phosphatidylglycerophosphate (ditetradecanoyl, n-C14:0) in the cytosol. Phosphatidylglycerol synthase (n-C14:0) (EC 2.7.8.5), encoded by UM146_RS10265 or UM146_RS07845.
- Water + Phosphatidylglycerophosphate (ditetradecanoyl, n-C14:0) -> Phosphatidylglycerol (ditetradecanoyl, n-C14:0) + hydrogenphosphate in the cytosol. phosphatidylglycerol phosphate phosphatase (n-C14:0) (EC 3.1.3.27), encoded by UM146_RS15850 or UM146_RS10715.
- 2 Phosphatidylglycerol (ditetradecanoyl, n-C14:0) <-> cardiolipin (tetratetradecanoyl, n-C14:0) + Glycerol in the cytosol. myristoyl-cardiolipin synthase (EC 2.7.8.-), encoded by UM146_RS14185 or UM146_RS11210.
- 2 Phosphatidylglycerol (dihexadecanoyl, n-C16:0) <-> cardiolipin (tetrahexadecanoyl, n-C16:0) + Glycerol in the cytosol. palmitoyl-cardiolipin synthase (EC 2.7.8.-), encoded by UM146_RS14185 or UM146_RS11210.
- 2 Phosphatidylglycerol (dioctadecanoyl, n-C18:0) <-> cardiolipin (tetraoctadecanoyl, n-C18:0) + Glycerol in the cytosol. stearoyl-cardiolipin synthase (EC 2.7.8.-), encoded by UM146_RS11210 or UM146_RS14185.
- 2 Phosphatidylglycerol (12-methyl-tetradecanoyl, anteiso-C15) <-> cardiolipin (12-methyl-tetradecanoyl, anteiso-C15) + Glycerol in the cytosol. anteisopentadecanoyl-cardiolipin synthase (EC 2.7.8.-), encoded by UM146_RS11210 or UM146_RS14185.
- 2 Phosphatidylglycerol (14-methyl-hexadecanoyl, anteiso-C17) <-> cardiolipin (14-methyl-hexadecanoyl, anteiso-C17) + Glycerol in the cytosol. anteisoheptadecanoyl-cardiolipin synthase (EC 2.7.8.-), encoded by UM146_RS11210 or UM146_RS14185.
- 2 Phosphatidylglycerol (12-methyltridecanoyl, iso-C14) <-> cardiolipin (12-methyl-tridecanoyl, iso-C14) + Glycerol in the cytosol. isotetradecanoyl-cardiolipin synthase (EC 2.7.8.-), encoded by UM146_RS11210 or UM146_RS14185.
- 2 Phosphatidylglycerol (13-methyltetradecanoyl, iso-C15) <-> cardiolipin (13-methyl-tetradecanoyl, iso-C15) + Glycerol in the cytosol. isopentadecanoyl-cardiolipin synthase (EC 2.7.8.-), encoded by UM146_RS11210 or UM146_RS14185.
- 2 Phosphatidylglycerol (14-methylpentadecanoyl, iso-C16) <-> cardiolipin (14-methyl-pentadecanoyl, iso-C16) + Glycerol in the cytosol. isohexadecanoyl-cardiolipin synthase (EC 2.7.8.-), encoded by UM146_RS14185 or UM146_RS11210.
- 2 Phosphatidylglycerol (15-methyl-hexadecanoyl, iso-C17) <-> cardiolipin (15-methyl-hexadecanoyl, iso-C17) + Glycerol in the cytosol. isoheptadecanoyl-cardiolipin synthase (EC 2.7.8.-), encoded by UM146_RS11210 or UM146_RS14185.
- Glycerol + Nicotinamide adenine dinucleotide -> glycerone + proton + Nicotinamide adenine dinucleotide - reduced in the cytosol. Glycerol dehydrogenase (EC 1.1.1.6), encoded by UM146_RS23145 or UM146_RS15065 or UM146_RS20745.
- ATP + Glycerol -> ADP + Glycerol 3-phosphate + proton in the cytosol. Glycerol Kinase (EC 2.7.1.30), encoded by UM146_RS20620.
- Dodecanoyl-ACP (n-C12:0ACP) + Glycerol 3-phosphate -> 1-acyl-sn-glycerol 3-phosphate(2-) + acyl carrier protein in the cytosol. glycerol-3-phosphate acyltransferase (C12:0) (EC 2.3.1.15), encoded by UM146_RS21090 or (UM146_RS12320 and UM146_RS01050).
- 1-acyl-sn-glycerol 3-phosphate(2-) + Dodecanoyl-ACP (n-C12:0ACP) -> acyl carrier protein + 1,2-didodecanoyl-sn-glycerol 3-phosphate in the cytosol. 1-tetradecanoyl-sn-glycerol 3-phosphate O-acyltransferase (n-C12:0) (EC 2.3.1.51), encoded by UM146_RS01310.
- CTP + proton + 1,2-didodecanoyl-sn-glycerol 3-phosphate -> CDP-1,2-didodecanoylglycerol + Diphosphate in the cytosol. CDP-diacylglycerol synthetase (n-C12:0) (EC 2.7.7.41), encoded by UM146_RS10260 or UM146_RS24535.
- CDP-1,2-didodecanoylglycerol + Water -> CMP + 2 proton + 1,2-didodecanoyl-sn-glycerol 3-phosphate in the cytosol. CDP-Diacylglycerol pyrophostatase (n-C12:0) (EC 3.6.1.26), encoded by UM146_RS20580.
- CDP-1,2-didodecanoylglycerol + Glycerol 3-phosphate -> CMP + proton + Phosphatidylglycerophosphate (didodecanoyl, n-C12:0) in the cytosol. Phosphatidylglycerol synthase (n-C12:0) (EC 2.7.8.5), encoded by UM146_RS10265 or UM146_RS07845.
- Water + Phosphatidylglycerophosphate (didodecanoyl, n-C12:0) -> Phosphatidylglycerol (didodecanoyl, n-C12:0) + hydrogenphosphate in the cytosol. phosphatidylglycerol phosphate phosphatase (n-C14:0) (EC 3.1.3.27), encoded by UM146_RS15850 or UM146_RS10715.
- CDP-1,2-didodecanoylglycerol + L-serine -> CMP + proton + phosphatidylserine (didodecanoyl, n-C12:0) in the cytosol. Phosphatidylserine syntase (n-C12:0) (EC 2.7.8.8), encoded by UM146_RS03910.
- proton + phosphatidylserine (didodecanoyl, n-C12:0) -> Carbon dioxide + phosphatidylethanolamine (didodecanoyl, n-C12:0) in the cytosol. Phosphatidylserine decarboxylase (n-C12:0) (EC 4.1.1.65), encoded by UM146_RS21830.
- 1-acyl-sn-glycerol 3-phosphate(2-) + Water -> laurate + Glycerol 3-phosphate + proton in the cytosol. Lysophospholipase L1 (2-acylglycerophosphotidate, n-C12:0) (EC 3.1.1.5), encoded by UM146_RS19995.
- Glycerol 3-phosphate + Myristoyl-ACP (n-C14:0ACP) -> 1-tetradecanoyl-sn-glycerol 3-phosphate + acyl carrier protein in the cytosol. glycerol-3-phosphate acyltransferase (C14:0) (EC 2.3.1.15), encoded by UM146_RS21090 or (UM146_RS01050 and UM146_RS12320).
- 1-tetradecanoyl-sn-glycerol 3-phosphate + Myristoyl-ACP (n-C14:0ACP) -> acyl carrier protein + 1,2-ditetradecanoyl-sn-glycerol 3-phosphate in the cytosol. 1-tetradecanoyl-sn-glycerol 3-phosphate O-acyltransferase (n-C14:0) (EC 2.3.1.51), encoded by UM146_RS01310.
- 1-tetradecanoyl-sn-glycerol 3-phosphate + Water -> Glycerol 3-phosphate + proton + tetradecanoate (n-C14:0) in the cytosol. Lysophospholipase L1 (2-acylglycerophosphotidate, n-C14:0) (EC 3.1.1.5), encoded by UM146_RS19995.
- Glycerol 3-phosphate + cis-tetradec-7-enoyl-[acyl-carrier protein] (n-C14:1) -> 1-tetradec-7-enoyl-sn-glycerol 3-phosphate + acyl carrier protein in the cytosol. glycerol-3-phosphate acyltransferase (C14:1) (EC 2.3.1.15), encoded by UM146_RS21090 or (UM146_RS12320 and UM146_RS01050).
- 1-tetradec-7-enoyl-sn-glycerol 3-phosphate + cis-tetradec-7-enoyl-[acyl-carrier protein] (n-C14:1) -> acyl carrier protein + 1,2-ditetradec-7-enoyl-sn-glycerol 3-phosphate in the cytosol. 1-tetradec-7-enoyl-sn-glycerol 3-phosphate O-acyltransferase (n-C14:1) (EC 2.3.1.51), encoded by UM146_RS01310.
- CTP + proton + 1,2-ditetradec-7-enoyl-sn-glycerol 3-phosphate -> CDP-1,2-ditetradec-7-enoylglycerol + Diphosphate in the cytosol. CDP-diacylglycerol synthetase (n-C14:1) (EC 2.7.7.41), encoded by UM146_RS24535 or UM146_RS10260.
- CDP-1,2-ditetradec-7-enoylglycerol + Water -> CMP + 2 proton + 1,2-ditetradec-7-enoyl-sn-glycerol 3-phosphate in the cytosol. CDP-Diacylglycerol pyrophostatase (n-C14:1) (EC 3.6.1.26), encoded by UM146_RS20580.
- CDP-1,2-ditetradec-7-enoylglycerol + Glycerol 3-phosphate -> CMP + proton + Phosphatidylglycerophosphate (ditetradec-7-enoyl, n-C14:1) in the cytosol. Phosphatidylglycerol synthase (n-C14:1) (EC 2.7.8.5), encoded by UM146_RS07845 or UM146_RS10265.
- Water + Phosphatidylglycerophosphate (ditetradec-7-enoyl, n-C14:1) -> Phosphatidylglycerol (ditetradec-7-enoyl, n-C14:1) + hydrogenphosphate in the cytosol. phosphatidylglycerol phosphate phosphatase (n-C14:1) (EC 3.1.3.27), encoded by UM146_RS15850 or UM146_RS10715.
- CDP-1,2-ditetradec-7-enoylglycerol + L-serine -> CMP + proton + phosphatidylserine (ditetradec-7-enoyl, n-C14:1) in the cytosol. Phosphatidylserine syntase (n-C14:1) (EC 2.7.8.8), encoded by UM146_RS03910.
- proton + phosphatidylserine (ditetradec-7-enoyl, n-C14:1) -> Carbon dioxide + phosphatidylethanolamine (ditetradec-7-enoyl, n-C14:1) in the cytosol. Phosphatidylserine decarboxylase (n-C14:1) (EC 4.1.1.65), encoded by UM146_RS21830.
- 1-tetradec-7-enoyl-sn-glycerol 3-phosphate + Water -> Glycerol 3-phosphate + proton + tetradecenoate (n-C14:1) in the cytosol. Lysophospholipase L1 (2-acylglycerophosphotidate, n-C14:1) (EC 3.1.1.5), encoded by UM146_RS19995.
- Glycerol 3-phosphate + Palmitoyl-ACP (n-C16:0ACP) -> 1-hexadecanoyl-sn-glycerol 3-phosphate + acyl carrier protein in the cytosol. glycerol-3-phosphate acyltransferase (C16:0) (EC 2.3.1.15), encoded by UM146_RS21090 or (UM146_RS12320 and UM146_RS01050).
- 1-hexadecanoyl-sn-glycerol 3-phosphate + Palmitoyl-CoA (n-C16:0CoA) -> Coenzyme A + 1,2-dihexadecanoyl-sn-glycerol 3-phosphate in the cytosol. palmitoyl-1-acylglycerol-3-phosphate O-acyltransferase (EC 2.3.1.51), encoded by UM146_RS01310.
- CTP + proton + 1,2-dihexadecanoyl-sn-glycerol 3-phosphate -> CDP-1,2-dihexadecanoylglycerol + Diphosphate in the cytosol. CDP-diacylglycerol synthetase (n-C16:0) (EC 2.7.7.41), encoded by UM146_RS10260 or UM146_RS24535.
- CDP-1,2-dihexadecanoylglycerol + Water -> CMP + 2 proton + 1,2-dihexadecanoyl-sn-glycerol 3-phosphate in the cytosol. CDP-Diacylglycerol pyrophostatase (n-C16:0) (EC 3.6.1.26), encoded by UM146_RS20580.
- CDP-1,2-dihexadecanoylglycerol + Glycerol 3-phosphate -> CMP + proton + Phosphatidylglycerophosphate (dihexadecanoyl, n-C16:0) in the cytosol. Phosphatidylglycerol synthase (n-C16:0) (EC 2.7.8.5), encoded by UM146_RS10265 or UM146_RS07845.
- Water + Phosphatidylglycerophosphate (dihexadecanoyl, n-C16:0) -> Phosphatidylglycerol (dihexadecanoyl, n-C16:0) + hydrogenphosphate in the cytosol. phosphatidylglycerol phosphate phosphatase (n-C16:0) (EC 3.1.3.27), encoded by UM146_RS15850 or UM146_RS10715.
- CDP-1,2-dihexadecanoylglycerol + L-serine -> CMP + proton + phosphatidylserine (dihexadecanoyl, n-C16:0) in the cytosol. Phosphatidylserine syntase (n-C16:0) (EC 2.7.8.8), encoded by UM146_RS03910.
- proton + phosphatidylserine (dihexadecanoyl, n-C16:0) -> Carbon dioxide + phosphatidylethanolamine (dihexadecanoyl, n-C16:0) in the cytosol. Phosphatidylserine decarboxylase (n-C16:0) (EC 4.1.1.65), encoded by UM146_RS21830.
- 1-hexadecanoyl-sn-glycerol 3-phosphate + Palmitoyl-ACP (n-C16:0ACP) -> acyl carrier protein + 1,2-dihexadecanoyl-sn-glycerol 3-phosphate in the cytosol. 1-hexadecanoyl-sn-glycerol 3-phosphate O-acyltransferase (n-C16:0) (EC 2.3.1.51), encoded by UM146_RS01310.
- 1-hexadecanoyl-sn-glycerol 3-phosphate + Water -> Glycerol 3-phosphate + proton + Hexadecanoate (n-C16:0) in the cytosol. Lysophospholipase L1 (2-acylglycerophosphotidate, n-C16:0) (EC 3.1.1.5), encoded by UM146_RS19995.
- Glycerol 3-phosphate + cis-hexadec-9-enoyl-[acyl-carrier protein] (n-C16:1) -> 1-hexadec-9-enoyl-sn-glycerol 3-phosphate + acyl carrier protein in the cytosol. glycerol-3-phosphate acyltransferase (C16:1) (EC 2.3.1.15), encoded by UM146_RS21090 or (UM146_RS01050 and UM146_RS12320).
- 1-hexadec-9-enoyl-sn-glycerol 3-phosphate + cis-hexadec-9-enoyl-[acyl-carrier protein] (n-C16:1) -> acyl carrier protein + 1,2-dihexadec-9-enoyl-sn-glycerol 3-phosphate in the cytosol. 1-hexadec-7-enoyl-sn-glycerol 3-phosphate O-acyltransferase (n-C16:1) (EC 2.3.1.51), encoded by UM146_RS01310.
- CTP + proton + 1,2-dihexadec-9-enoyl-sn-glycerol 3-phosphate -> CDP-1,2-dihexadec-9-enoylglycerol + Diphosphate in the cytosol. CDP-diacylglycerol synthetase (n-C16:1) (EC 2.7.7.41), encoded by UM146_RS10260 or UM146_RS24535.
- CDP-1,2-dihexadec-9-enoylglycerol + Water -> CMP + 2 proton + 1,2-dihexadec-9-enoyl-sn-glycerol 3-phosphate in the cytosol. CDP-Diacylglycerol pyrophostatase (n-C16:1) (EC 3.6.1.26), encoded by UM146_RS20580.
- CDP-1,2-dihexadec-9-enoylglycerol + Glycerol 3-phosphate -> CMP + proton + Phosphatidylglycerophosphate (dihexadec-9-enoyl, n-C16:1) in the cytosol. Phosphatidylglycerol synthase (n-C16:1) (EC 2.7.8.5), encoded by UM146_RS10265 or UM146_RS07845.
- Water + Phosphatidylglycerophosphate (dihexadec-9-enoyl, n-C16:1) -> Phosphatidylglycerol (dihexadec-9-enoyl, n-C16:1) + hydrogenphosphate in the cytosol. phosphatidylglycerol phosphate phosphatase (n-C16:1) (EC 3.1.3.27), encoded by UM146_RS15850 or UM146_RS10715.
- CDP-1,2-dihexadec-9-enoylglycerol + L-serine -> CMP + proton + phosphatidylserine (dihexadec-9-enoyl, n-C16:1) in the cytosol. Phosphatidylserine syntase (n-C16:1) (EC 2.7.8.8), encoded by UM146_RS03910.
- proton + phosphatidylserine (dihexadec-9-enoyl, n-C16:1) -> Carbon dioxide + phosphatidylethanolamine (dihexadec-9enoyl, n-C16:1) in the cytosol. Phosphatidylserine decarboxylase (n-C16:1) (EC 4.1.1.65), encoded by UM146_RS21830.
- 1-hexadec-9-enoyl-sn-glycerol 3-phosphate + Water -> Glycerol 3-phosphate + proton + Hexadecenoate (n-C16:1) in the cytosol. Lysophospholipase L1 (2-acylglycerophosphotidate, n-C16:1) (EC 3.1.1.5), encoded by UM146_RS19995.
- Glycerol 3-phosphate + Octadecanoyl-ACP (n-C18:0ACP) -> 1-octadecanoyl-sn-glycerol 3-phosphate + acyl carrier protein in the cytosol. glycerol-3-phosphate acyltransferase (C18:0) (EC 2.3.1.15), encoded by UM146_RS21090 or (UM146_RS01050 and UM146_RS12320).
- 1-octadecanoyl-sn-glycerol 3-phosphate + Stearoyl-CoA (n-C18:0CoA) -> Coenzyme A + 1,2-dioctadecanoyl-sn-glycerol 3-phosphate in the cytosol. stearoyl-1-acylglycerol-3-phosphate O-acyltransferase (EC 2.3.1.51), encoded by UM146_RS01310.
- CTP + proton + 1,2-dioctadecanoyl-sn-glycerol 3-phosphate -> CDP-1,2-dioctadecanoylglycerol + Diphosphate in the cytosol. CDP-diacylglycerol synthetase (n-C18:0) (EC 2.7.7.41), encoded by UM146_RS24535 or UM146_RS10260.
- CDP-1,2-dioctadecanoylglycerol + Water -> CMP + 2 proton + 1,2-dioctadecanoyl-sn-glycerol 3-phosphate in the cytosol. CDP-Diacylglycerol pyrophostatase (n-C18:0) (EC 3.6.1.26), encoded by UM146_RS20580.
- CDP-1,2-dioctadecanoylglycerol + Glycerol 3-phosphate -> CMP + proton + Phosphatidylglycerophosphate (dioctadecanoyl, n-C18:0) in the cytosol. Phosphatidylglycerol synthase (n-C18:0) (EC 2.7.8.5), encoded by UM146_RS10265 or UM146_RS07845.
- Water + Phosphatidylglycerophosphate (dioctadecanoyl, n-C18:0) -> Phosphatidylglycerol (dioctadecanoyl, n-C18:0) + hydrogenphosphate in the cytosol. phosphatidylglycerol phosphate phosphatase (n-C18:0) (EC 3.1.3.27), encoded by UM146_RS15850 or UM146_RS10715.
- CDP-1,2-dioctadecanoylglycerol + L-serine -> CMP + proton + phosphatidylserine (dioctadecanoyl, n-C18:0) in the cytosol. Phosphatidylserine syntase (n-C18:0) (EC 2.7.8.8), encoded by UM146_RS03910.
- proton + phosphatidylserine (dioctadecanoyl, n-C18:0) -> Carbon dioxide + phosphatidylethanolamine (dioctadecanoyl, n-C18:0) in the cytosol. Phosphatidylserine decarboxylase (n-C18:0) (EC 4.1.1.65), encoded by UM146_RS21830.
- 1-octadecanoyl-sn-glycerol 3-phosphate + Octadecanoyl-ACP (n-C18:0ACP) -> acyl carrier protein + 1,2-dioctadecanoyl-sn-glycerol 3-phosphate in the cytosol. 1-octadecanoyl-sn-glycerol 3-phosphate O-acyltransferase (n-C18:0) (EC 2.3.1.51), encoded by UM146_RS01310.
- 1-octadecanoyl-sn-glycerol 3-phosphate + Water -> Glycerol 3-phosphate + proton + octadecanoate (n-C18:0) in the cytosol. Lysophospholipase L1 (2-acylglycerophosphotidate, n-C18:0) (EC 3.1.1.5), encoded by UM146_RS19995.
- Glycerol 3-phosphate + cis-octadec-11-enoyl-[acyl-carrier protein] (n-C18:1) -> 1-octadec-11-enoyl-sn-glycerol 3-phosphate + acyl carrier protein in the cytosol. glycerol-3-phosphate acyltransferase (C18:1) (EC 2.3.1.15), encoded by UM146_RS21090 or (UM146_RS01050 and UM146_RS12320).
- 1-octadec-11-enoyl-sn-glycerol 3-phosphate + cis-octadec-11-enoyl-[acyl-carrier protein] (n-C18:1) -> acyl carrier protein + 1,2-dioctadec-11-enoyl-sn-glycerol 3-phosphate in the cytosol. 1-octadec-7-enoyl-sn-glycerol 3-phosphate O-acyltransferase (n-C18:1) (EC 2.3.1.51), encoded by UM146_RS01310.
- CTP + proton + 1,2-dioctadec-11-enoyl-sn-glycerol 3-phosphate -> CDP-1,2-dioctadec-11-enoylglycerol + Diphosphate in the cytosol. CDP-diacylglycerol synthetase (n-C18:1) (EC 2.7.7.41), encoded by UM146_RS10260 or UM146_RS24535.
- CDP-1,2-dioctadec-11-enoylglycerol + Water -> CMP + 2 proton + 1,2-dioctadec-11-enoyl-sn-glycerol 3-phosphate in the cytosol. CDP-Diacylglycerol pyrophostatase (n-C18:1) (EC 3.6.1.26), encoded by UM146_RS20580.
- CDP-1,2-dioctadec-11-enoylglycerol + Glycerol 3-phosphate -> CMP + proton + Phosphatidylglycerophosphate (dioctadec-11-enoyl, n-C18:1) in the cytosol. Phosphatidylglycerol synthase (n-C18:1) (EC 2.7.8.5), encoded by UM146_RS07845 or UM146_RS10265.
- Water + Phosphatidylglycerophosphate (dioctadec-11-enoyl, n-C18:1) -> Phosphatidylglycerol (dioctadec-11-enoyl, n-C18:1) + hydrogenphosphate in the cytosol. phosphatidylglycerol phosphate phosphatase (n-C18:1) (EC 3.1.3.27), encoded by UM146_RS15850 or UM146_RS10715.
- CDP-1,2-dioctadec-11-enoylglycerol + L-serine -> CMP + proton + phosphatidylserine (dioctadec-11-enoyl, n-C18:1) in the cytosol. Phosphatidylserine syntase (n-C18:1) (EC 2.7.8.8), encoded by UM146_RS03910.
- proton + phosphatidylserine (dioctadec-11-enoyl, n-C18:1) -> Carbon dioxide + phosphatidylethanolamine (dioctadec-11-enoyl, n-C18:1) in the cytosol. Phosphatidylserine decarboxylase (n-C18:1) (EC 4.1.1.65), encoded by UM146_RS21830.
- 1-octadec-11-enoyl-sn-glycerol 3-phosphate + Water -> Glycerol 3-phosphate + proton + octadecenoate (n-C18:1) in the cytosol. Lysophospholipase L1 (2-acylglycerophosphotidate, n-C18:1) (EC 3.1.1.5), encoded by UM146_RS19995.
- fa4coa,Anteiso-C15:0 CoA Anteisopentadecanoyl-CoA + Glycerol 3-phosphate + proton -> 1-anteisopentadecanoyl-sn-glycerol 3-phosphate (12-methyl-tetradecanoyl, anteiso-C15) + Coenzyme A in the cytosol. anteisopentadecanoyl-glycerol-3-phosphate O-acyltransferase (EC 2.3.1.15), encoded by UM146_RS21090 or (UM146_RS01050 and UM146_RS12320).
- 1-anteisopentadecanoyl-sn-glycerol 3-phosphate (12-methyl-tetradecanoyl, anteiso-C15) + fa4coa,Anteiso-C15:0 CoA Anteisopentadecanoyl-CoA -> Coenzyme A + proton + 1,2-dianteisopentadecanoyl-sn-glycerol 3-phosphate (12-methyl-tetradecanoyl, anteiso-C15) in the cytosol. anteisopentadecanoyl-1-acylglycerol-3-phosphate O-acyltransferase (EC 2.3.1.51), encoded by UM146_RS01310.
- CTP + proton + 1,2-dianteisopentadecanoyl-sn-glycerol 3-phosphate (12-methyl-tetradecanoyl, anteiso-C15) -> CDP-1,2-dianteisopentadecanoylglycerol (12-methyl-tetradecanoyl, anteiso-C15) + Diphosphate in the cytosol. anteisopentadecanoyl-phosphatidate cytidylyltransferase (EC 2.7.7.41), encoded by UM146_RS24535 or UM146_RS10260.
- CDP-1,2-dianteisopentadecanoylglycerol (12-methyl-tetradecanoyl, anteiso-C15) + Glycerol 3-phosphate -> CMP + proton + Phosphatidylglycerophosphate (12-methyl-tetradecanoyl, anteiso-C15) in the cytosol. anteisopentadecanoyl-CDPdiacylglycerolsn-glycerol-3-phosphate 3-phosphatidyltransferase (EC 2.7.8.5), encoded by UM146_RS07845 or UM146_RS10265.
- Water + Phosphatidylglycerophosphate (12-methyl-tetradecanoyl, anteiso-C15) -> Phosphatidylglycerol (12-methyl-tetradecanoyl, anteiso-C15) + hydrogenphosphate in the cytosol. anteisopentadecanoyl-Phosphatidylglycerophosphate phosphohydrolase (EC 3.1.3.27), encoded by UM146_RS15850 or UM146_RS10715.
- CDP-1,2-dianteisopentadecanoylglycerol (12-methyl-tetradecanoyl, anteiso-C15) + L-serine -> CMP + proton + Phosphatidylserine (12-methyl-tetradecanoyl, anteiso-C15) in the cytosol. anteisopentadecanoyl-CDPdiacylglycerol-serine O-phosphatidyltransferase (EC 2.7.8.8), encoded by UM146_RS03910.
- proton + Phosphatidylserine (12-methyl-tetradecanoyl, anteiso-C15) -> Carbon dioxide + Phosphatidylethanolamine (12-methyl-tetradecanoyl, anteiso-C15) in the cytosol. anteisopentadecanoyl-phosphatidylserine decarboxylase (EC 4.1.1.65), encoded by UM146_RS21830.
- fa12coa,Anteiso-C17:0 CoA Anteisoheptadecanoyl-CoA + Glycerol 3-phosphate -> 1-anteisoheptadecanoyl-sn-glycerol 3-phosphate (14-methyl-hexadecanoyl, anteiso-C17) + Coenzyme A in the cytosol. anteisoheptadecanoyl-glycerol-3-phosphate O-acyltransferase (EC 2.3.1.15), encoded by UM146_RS21090 or (UM146_RS01050 and UM146_RS12320).
- 1-anteisoheptadecanoyl-sn-glycerol 3-phosphate (14-methyl-hexadecanoyl, anteiso-C17) + fa12coa,Anteiso-C17:0 CoA Anteisoheptadecanoyl-CoA -> Coenzyme A + 1,2-dianteisoheptadecanoyl-sn-glycerol 3-phosphate (14-methyl-hexadecanoyl, anteiso-C17) in the cytosol. anteisoheptadecanoyl-1-acylglycerol-3-phosphate O-acyltransferase (EC 2.3.1.51), encoded by UM146_RS01310.
- CTP + proton + 1,2-dianteisoheptadecanoyl-sn-glycerol 3-phosphate (14-methyl-hexadecanoyl, anteiso-C17) -> CDP-1,2-dianteisoheptadecanoylglycerol (14-methyl-hexadecanoyl, anteiso-C17) + Diphosphate in the cytosol. anteisoheptadecanoyl-phosphatidate cytidylyltransferase (EC 2.7.7.41), encoded by UM146_RS24535 or UM146_RS10260.